A KEGG organism pathway
Organism: Mycobacterium tuberculosis F11 (Prokaryotes > Bacteria > Actinomycetota > Mycobacterium)
Genes are placed on KEGG's reference pathway by orthology. The organism may not use every step.

Reactions:
  3-Oxo-OPC8-CoA => OPC6-CoA. OPC6-CoA + Acetyl-CoA <=> CoA + 3-Oxo-OPC8-CoA (R07891, EC 2.3.1.16). Catalysed by acetyl-CoA acyltransferase: TBFG_12803, TBFG_13579, TBFG_13589.
  3-Oxo-OPC6-CoA => OPC4-CoA. OPC4-CoA + Acetyl-CoA <=> CoA + 3-Oxo-OPC6-CoA (R07895, EC 2.3.1.16). Catalysed by acetyl-CoA acyltransferase: TBFG_12803, TBFG_13579, TBFG_13589.
  3-Oxo-OPC4-CoA => (+)-7-Isojasmonic acid CoA. (+)-7-Isojasmonic acid CoA + Acetyl-CoA <=> CoA + 3-Oxo-OPC4-CoA (R07899, EC 2.3.1.16). Catalysed by acetyl-CoA acyltransferase: TBFG_12803, TBFG_13579, TBFG_13589.

The pathway described above: alpha-Linolenic acid metabolism - Mycobacterium tuberculosis F11
KEGG pathway mtf00592
Class: Metabolism > Lipid metabolism
